phaeogem Ectocarpus sp6 SP: melatonin degradation I
Organism: Ectocarpus
3 reactions and 16 genes.

- melatonin + a reduced [NADPH-hemoprotein reductase] + dioxygen → 6-hydroxymelatonin + an oxidized [NADPH-hemoprotein reductase] + H2O in the cytosol. melatonin 6-hydroxylase, encoded by (Ecto_sp6_S_contig87_17802_1) or (Ecto_sp6_S_contig34_10204_1).
- melatonin + a reduced [NADPH-hemoprotein reductase] + dioxygen → N-acetyl-serotonin + an oxidized [NADPH-hemoprotein reductase] + formaldehyde + H2O in the cytosol. melatonin O-demethylase, encoded by (Ecto_sp6_S_contig87_17802_1) or (Ecto_sp6_S_contig34_10204_1).
- UDP-α-D-glucuronate + N-acetyl-serotonin → UDP + N-acetyl-serotonin glucuronide + H+ in the cytosol. N-acetylserotonin UDP-glucuronosyltransferase, encoded by (Ecto_sp6_S_contig13_2721_1) or (Ecto_sp6_S_contig147_3876_1) or (Ecto_sp6_S_contig71_16265_1) or (Ecto_sp6_S_contig17_4817_1) or (Ecto_sp6_S_contig49_13028_1) or (Ecto_sp6_S_contig2_5736_1 and Ecto_sp6_S_contig19_5440_1) or (Ecto_sp6_S_contig31_9437_1) or (Ecto_sp6_S_contig67_15607_1) or (Ecto_sp6_S_contig3_8779_1) or (Ecto_sp6_S_contig82_17476_1) or (Ecto_sp6_S_contig221_6985_1 and Ecto_sp6_S_contig155_4284_1) or (Ecto_sp6_S_contig1_85_1).

Genes: Ecto_sp6_S_contig87_17802_1, Ecto_sp6_S_contig34_10204_1, Ecto_sp6_S_contig13_2721_1, Ecto_sp6_S_contig147_3876_1, Ecto_sp6_S_contig71_16265_1, Ecto_sp6_S_contig17_4817_1, Ecto_sp6_S_contig49_13028_1, Ecto_sp6_S_contig2_5736_1, Ecto_sp6_S_contig19_5440_1, Ecto_sp6_S_contig31_9437_1, Ecto_sp6_S_contig67_15607_1, Ecto_sp6_S_contig3_8779_1, Ecto_sp6_S_contig82_17476_1, Ecto_sp6_S_contig221_6985_1, Ecto_sp6_S_contig155_4284_1, Ecto_sp6_S_contig1_85_1